Phenylalanine, tyrosine and tryptophan biosynthesis in Pseudomonas mucidolens
Subsystem of 46679.0 (lanl/friendlyNets), a genome-scale metabolic model of Pseudomonas mucidolens. It holds 22 reactions and 25 genes.
The model file names no subsystems; reactions are grouped by the subsystem or pathway that their identifiers have in BiGG, VMH, KEGG or MetaCyc, so a group may be only a fragment of its pathway.

- Shikimate + ATP → 3-phosphoshikimate + ADP + H+ in the cytosol. ATP:shikimate 3-phosphotransferase (EC 2.7.1.71), encoded by SDV06823.1.
- Phosphoenolpyruvate + 3-phosphoshikimate ⇌ Phosphate + 5-O--1-Carboxyvinyl-3-phosphoshikimate in the cytosol. Phosphoenolpyruvate:3-phosphoshikimate 5-O-(1-carboxyvinyl)-transferase (EC 2.5.1.19), encoded by SDU99402.1 or SDU93358.1 or SDU99402.1.
- 5-O--1-Carboxyvinyl-3-phosphoshikimate → Phosphate + Chorismate in the cytosol. 5-O-(1-Carboxyvinyl)-3-phosphoshikimate phosphate-lyase (chorismate-forming) (EC 4.2.3.5), encoded by SDU99755.1.
- Chorismate + L-Glutamine → Anthranilate + Pyruvate + L-Glutamate + H+ in the cytosol. Chorismate pyruvate-lyase (amino-accepting) (EC 4.1.3.27), encoded by SDV11287.1 and SDV11301.1.
- Anthranilate + PRPP → PPi + H+ + N-5-phosphoribosyl-anthranilate in the cytosol. N-(5-Phospho-D-ribosyl)anthranilate:pyrophosphate phosphoribosyl-transferase (EC 2.4.2.18), encoded by SDV11306.1.
- N-5-phosphoribosyl-anthranilate ⇌ 1-(2-carboxyphenylamino)-1-deoxyribulose 5-phosphate in the cytosol. N-(5-Phospho-beta-D-ribosyl)anthranilate ketol-isomerase (EC 5.3.1.24), encoded by SDU88744.1.
- H+ + 1-(2-carboxyphenylamino)-1-deoxyribulose 5-phosphate → H2O + CO2 + Indoleglycerol phosphate in the cytosol. 1-(2-Carboxyphenylamino)-1-deoxy-D-ribulose-5-phosphate carboxy-lyase(cyclizing) (EC 4.1.1.48), encoded by SDV11311.1.
- Indoleglycerol phosphate ⇌ Glyceraldehyde3-phosphate + indol in the cytosol. (1S,2R)-1-C-(indol-3-yl)glycerol 3-phosphate D-glyceraldehyde-3-phosphate-lyase (EC 4.1.2.8, 4.2.1.20), encoded by SDV08475.1 and SDV08480.1.
- L-Serine + indol → H2O + L-Tryptophan in the cytosol. L-serine hydro-lyase (adding indole; L-tryptophan-forming) (EC 4.2.1.122, 4.2.1.20), encoded by SDV08475.1 and SDV08480.1.
- Chorismate → Prephenate in the cytosol. Chorismate pyruvatemutase (EC 5.4.99.5), encoded by SDV01775.1 or SDU99414.1 or SDU99414.1 or SDV07110.1.
- Prephenate + NAD → p-hydroxyphenylpyruvate + NADH + CO2 in the cytosol. Prephenate:NAD+ oxidoreductase(decarboxylating) (EC 1.3.1.12), encoded by SDU99402.1 or SDU93358.1 or SDU99402.1.
- NADP + Prephenate → NADPH + CO2 + p-hydroxyphenylpyruvate in the cytosol. Prephenate:NADP+ oxidoreductase(decarboxylating) (EC 1.3.1.13), encoded by SDU99402.1.
- H+ + Prephenate → H2O + CO2 + Phenylpyruvate in the cytosol. prephenate hydro-lyase (decarboxylating; phenylpyruvate-forming) (EC 4.2.1.51, 4.2.1.91), encoded by SDV01775.1 or SDU99414.1 or SDU99414.1.
- NH3 + Chorismate → H2O + Pyruvate + H+ + Anthranilate in the cytosol. chorismate pyruvate-lyase (amino-accepting; anthranilate-forming) (EC 4.1.3.27), encoded by SDV11287.1 and SDV11301.1.
- Pyrroloquinoline-quinone + Shikimate ⇌ PQQH2 + 3-Dehydroshikimate in the cytosol. Shikimate:pyrroloquinoline-quinone 3-oxidoreductase (EC 1.1.5.8, 1.1.99.25), encoded by SDU94764.1.
- NADP + Shikimate ⇌ NADPH + H+ + 3-Dehydroshikimate in the cytosol. Shikimate:NADP+ 3-oxidoreductase (EC 1.1.1.25, 1.1.1.282), encoded by SDV08528.1 or SDU89183.1 or SDU90113.1 or SDV12379.1.
- Pretyrosine + H+ → H2O + CO2 + L-Phenylalanine in the cytosol. L-arogenate hydro-lyase (decarboxylating; L-phenylalanine-forming) (EC 4.2.1.51, 4.2.1.91), encoded by SDV01775.1.
- H2O + Phosphoenolpyruvate + D-Erythrose4-phosphate → Phosphate + DAHP in the cytosol. Phosphoenolpyruvate:D-erythrose-4-phosphate C-(1-carboxyvinyl)transferase (phosphate hydrolysing, 2-carboxy-2-oxoethyl-forming) (EC 2.5.1.54, 4.1.2.15), encoded by SDU98961.1 and (SDU99068.1 or SDU97840.1).
- DAHP → 5-Dehydroquinate + Phosphate in the cytosol. 2-Dehydro-3-deoxy-D-arabino-heptonate 7-phosphate phosphate-lyase (cyclyzing) (EC 4.2.3.4), encoded by SDV06820.1.
- 5-Dehydroquinate → H2O + 3-Dehydroshikimate in the cytosol. 3-Dehydroquinate hydro-lyase (EC 4.2.1.10), encoded by SDV12384.1 or SDV05942.1.
- Quinate + Pyrroloquinoline-quinone → 5-Dehydroquinate + PQQH2 in the cytosol. Quinate:pyrroloquinoline-quinone 3-oxidoreductase (EC 1.1.5.8, 1.1.99.25), encoded by SDU94764.1.
- NAD + Pretyrosine → NADH + CO2 + L-Tyrosine in the cytosol. L-arogenate:NAD+ oxidoreductase (EC 1.3.1.43, 1.3.1.79), encoded by SDU99402.1.